Cardiolipin Biosynthesis CL(i-13:0/15:0/22:0/i-22:0) (SMP0232760)

Organism: Homo sapiens
Category: Metabolite Pathway / Metabolic

Description
Cardiolipin (CL) is an important component of the inner mitochondrial membrane where it constitutes about 20% of the total lipid composition. It is essential for the optimal function of numerous enzymes that are involved in mitochondrial energy metabolism (Wikipedia). Cardiolipin biosynthesis occurs mainly in the mitochondria, but there also exists an alternative synthesis route for CDP-diacylglycerol that takes place in the endoplasmic reticulum. This second route may supplement this pathway. All membrane-localized enzymes are coloured dark green in the image. First, dihydroxyacetone phosphate (or glycerone phosphate) from glycolysis is used by the cytosolic enzyme glycerol-3-phosphate dehydrogenase [NAD(+)] to synthesize sn-glycerol 3-phosphate. Second, the mitochondrial outer membrane enzyme glycerol-3-phosphate acyltransferase esterifies an acyl-group to the sn-1 position of sn-glycerol 3-phosphate to form 1-acyl-sn-glycerol 3-phosphate (lysophosphatidic acid or LPA). Third, the enzyme 1-acyl-sn-glycerol-3-phosphate acyltransferase converts LPA into phosphatidic acid (PA or 1,2-diacyl-sn-glycerol 3-phosphate) by esterifying an acyl-group to the sn-2 position of the glycerol backbone. PA is then transferred to the inner mitochondrial membrane to continue cardiolipin synthesis. Fourth, magnesium-dependent phosphatidate cytidylyltransferase catalyzes the conversion of PA into CDP-diacylglycerol. Fifth, CDP-diacylglycerol--glycerol-3-phosphate 3-phosphatidyltransferase synthesizes phosphatidylglycerophosphate (PGP). Sixth, phosphatidylglycerophosphatase and protein-tyrosine phosphatase dephosphorylates PGP to form phosphatidylglycerol (PG). Last, cardiolipin synthase catalyzes the synthesis of cardiolipin by transferring a phosphatidyl group from a second CDP-diacylglycerol to PG. It requires a divalent metal cation cofactor.

Reactions among these elements
1. Dihydroxyacetone phosphate + NADH => Glycerol 3-phosphate + NAD; enzyme: Glycerol-3-phosphate dehydrogenase [NAD(+)], cytoplasmic (GPD1)
2. Isotridecanoyl-CoA + Glycerol 3-phosphate => Coenzyme A + LysoPA(i-13:0/0:0); enzyme: Glycerol-3-phosphate acyltransferase (GPAM)

Proteins
Glycerol-3-phosphate dehydrogenase [NAD(+)], cytoplasmic (GPD1, P21695); 1-Acyl-sn-glycerol-3-phosphate acyltransferase epsilon (AGPAT5, Q9NUQ2); Phosphatidate cytidylyltransferase 2 (CDS2, O95674); CDP-diacylglycerol--glycerol-3-phosphate 3-phosphatidyltransferase, mitochondrial (PGS1, Q32NB8); Phosphatidylglycerophosphatase and protein-tyrosine phosphatase 1 (PTPMT1, Q8WUK0); Cardiolipin synthase (CRLS1, Q9UJA2); Glycerol-3-phosphate acyltransferase

Genes in the diagram
GPAM

Metabolites
Coenzyme A; Cytidine monophosphate; Cytidine triphosphate; Dihydroxyacetone phosphate; Glycerol 3-phosphate; Hydrogen Ion; Isotridecanoyl-CoA; LysoPA(i-13:0/0:0); NAD; NADH; Pentadecanoyl-CoA; PG(16:0/16:0); Phosphate; Pyrophosphate; Water

References
PMID 16678169, PMID 21173190, PMID 22409430, PMID 16460752, PMID 24549054, PMID 7772607, PMID 14702039, PMID 17974005